A KEGG organism pathway
Organism: Colletotrichum destructivum (Eukaryotes > Fungi > Ascomycetes > Sordariomycetes) (part 5 of 10)
Projected from a reference pathway through KEGG orthologs, so not all of it need apply to this organism.

Reaction sequence 76:
10. From the product of step 7: Glycine <=> Ammonia. Reaction R01221 (CDEST_07740, CDEST_03375, CDEST_10053, CDEST_04643), as in step 4 of reaction sequence 41.

Reaction sequence 77 (genes listed for only part of it):
1. L-Glutamyl-tRNA(Glu) <=> (S)-4-Amino-5-oxopentanoate. Reaction R04109. No gene is listed for this step.
2. (S)-4-Amino-5-oxopentanoate <=> 5-Aminolevulinate. Reaction R02272 (CDEST_05444), as in step 3 of reaction sequence 73.
3. 5-Aminolevulinate <=> Porphobilinogen. Reaction R00036 (CDEST_13992), as in step 2 of reaction sequence 15.
4. Porphobilinogen <=> Hydroxymethylbilane. Reaction R00084 (CDEST_04642), as in step 3 of reaction sequence 15.
5. Hydroxymethylbilane <=> Uroporphyrinogen III. Reaction R03165 (CDEST_03389), as in step 4 of reaction sequence 15.
6. Uroporphyrinogen III <=> Precorrin 2. 2 S-Adenosyl-L-methionine + Uroporphyrinogen III <=> 2 S-Adenosyl-L-homocysteine + Precorrin 2 (R03194, EC 2.1.1.107). Catalysed by uroporphyrin-III C-methyltransferase: CDEST_07708 (87944211).
7. Precorrin 2 <=> Sirohydrochlorin. Precorrin 2 + NAD+ <=> Sirohydrochlorin + NADH + H+ (R03947, EC 1.3.1.76). Catalysed by precorrin-2 dehydrogenase / sirohydrochlorin ferrochelatase: CDEST_05831 (87942334).
8. Sirohydrochlorin <=> Siroheme. Siroheme + 2 H+ <=> Fe2+ + Sirohydrochlorin (R02864, EC 4.99.1.4). Catalysed by precorrin-2 dehydrogenase / sirohydrochlorin ferrochelatase: CDEST_05831.

Reaction sequence 78 (genes listed for only part of it):
1. L-Glutamyl-tRNA(Glu) <=> (S)-4-Amino-5-oxopentanoate. Reaction R04109. No gene is listed for this step.
2. (S)-4-Amino-5-oxopentanoate <=> 5-Aminolevulinate. Reaction R02272 (CDEST_05444), as in step 3 of reaction sequence 73.
3. 5-Aminolevulinate <=> Porphobilinogen. Reaction R00036 (CDEST_13992), as in step 2 of reaction sequence 15.
4. Porphobilinogen <=> Hydroxymethylbilane. Reaction R00084 (CDEST_04642), as in step 3 of reaction sequence 15.
5. Hydroxymethylbilane <=> Uroporphyrinogen III. Reaction R03165 (CDEST_03389), as in step 4 of reaction sequence 15.
6. Uroporphyrinogen III <=> Coproporphyrinogen III. Reaction R03197 (CDEST_03243), as in step 5 of reaction sequence 15.
7. Coproporphyrinogen III <=> Coproporphyrin III. Coproporphyrinogen III + 3 Oxygen <=> Coproporphyrin III + 3 Hydrogen peroxide (R04178, EC 1.3.3.15). Catalysed by protoporphyrinogen/coproporphyrinogen III oxidase: CDEST_02691.
8. Coproporphyrin III <=> Fe-coproporphyrin III. Fe-coproporphyrin III + 2 H+ <=> Coproporphyrin III + Fe2+ (R11329, EC 4.99.1.9). Catalysed by protoporphyrin/coproporphyrin ferrochelatase: CDEST_05423.
9. Fe-coproporphyrin III <=> Heme. Reaction R11522. No gene is listed for this step.

Reaction sequence 79 (genes listed for only part of it):
1. GTP <=> 2,5-Diamino-6-(5-phospho-D-ribosylamino)pyrimidin-4(3H)-one. GTP + 4 H2O <=> Formate + 2,5-Diamino-6-(5-phospho-D-ribosylamino)pyrimidin-4(3H)-one + 2 Orthophosphate (R00425, EC 3.5.4.25). Catalysed by GTP cyclohydrolase II: CDEST_13269 (87949769).
2. 2,5-Diamino-6-(5-phospho-D-ribosylamino)pyrimidin-4(3H)-one => 2,5-Diamino-6-(5-phospho-D-ribitylamino)pyrimidin-4(3H)-one. 2,5-Diamino-6-(5-phospho-D-ribosylamino)pyrimidin-4(3H)-one + NADH + H+ <=> 2,5-Diamino-6-(5-phospho-D-ribitylamino)pyrimidin-4(3H)-one + NAD+ (R09375, EC 1.1.1.302). Catalysed by 2,5-diamino-6-(ribosylamino)-4(3H)-pyrimidinone 5'-phosphate reductase: CDEST_05283 (87941786). Alternatively: 2,5-Diamino-6-(5-phospho-D-ribosylamino)pyrimidin-4(3H)-one + NADPH + H+ <=> 2,5-Diamino-6-(5-phospho-D-ribitylamino)pyrimidin-4(3H)-one + NADP+ (R09376, EC 1.1.1.302). Catalysed by 2,5-diamino-6-(ribosylamino)-4(3H)-pyrimidinone 5'-phosphate reductase: CDEST_05283.
3. 2,5-Diamino-6-(5-phospho-D-ribitylamino)pyrimidin-4(3H)-one <=> 5-Amino-6-(5'-phospho-D-ribitylamino)uracil. Reaction R09377. No gene is listed for this step.
4. 5-Amino-6-(5'-phospho-D-ribitylamino)uracil <=> 5-Amino-6-(1-D-ribitylamino)uracil. Reaction R07280. No gene is listed for this step.
5. New starting compound: D-Ribulose 5-phosphate <=> L-3,4-Dihydroxybutan-2-one 4-phosphate. D-Ribulose 5-phosphate <=> L-3,4-Dihydroxybutan-2-one 4-phosphate + Formate (R07281, EC 4.1.99.12). Catalysed by 3,4-dihydroxy 2-butanone 4-phosphate synthase: CDEST_08756 (87945259).
6. 5-Amino-6-(1-D-ribitylamino)uracil + L-3,4-Dihydroxybutan-2-one 4-phosphate <=> 6,7-Dimethyl-8-(D-ribityl)lumazine. 5-Amino-6-(1-D-ribitylamino)uracil + L-3,4-Dihydroxybutan-2-one 4-phosphate <=> 6,7-Dimethyl-8-(D-ribityl)lumazine + 2 H2O + Orthophosphate (R04457, EC 2.5.1.78). Catalysed by 6,7-dimethyl-8-ribityllumazine synthase: CDEST_10072 (87946574).
7. 6,7-Dimethyl-8-(D-ribityl)lumazine <=> Riboflavin. 2 6,7-Dimethyl-8-(D-ribityl)lumazine <=> Riboflavin + 5-Amino-6-(1-D-ribitylamino)uracil (R00066, EC 2.5.1.9). Catalysed by riboflavin synthase: CDEST_10006 (87946508).
8. Riboflavin <=> FMN. ATP + Riboflavin <=> ADP + FMN (R00549, EC 2.7.1.26). Catalysed by riboflavin kinase: CDEST_08771 (87945274).
9. FMN <=> FAD. ATP + FMN <=> Diphosphate + FAD (R00161, EC 2.7.7.2). Catalysed by FAD synthetase: CDEST_07521 (87944024).

Reaction sequence 80 (genes listed for only part of it):
1. AMP <=> IMP. AMP + H2O <=> IMP + Ammonia (R00181, EC 3.5.4.6). Catalysed by AMP deaminase: CDEST_10128 (87946630).
2. IMP <=> Inosine. IMP + H2O <=> Inosine + Orthophosphate (R01126, EC 3.1.3.99, 3.1.3.-). Catalysed by IMP and pyridine-specific 5'-nucleotidase: CDEST_14570 (87951070).
3. From the substrate of step 1: AMP <=> Adenosine. Reaction R00183. No gene is listed for this step.
4. Adenosine <=> Inosine. Adenosine + H2O <=> Inosine + Ammonia (R01560, EC 3.5.4.4). Catalysed by adenosine deaminase: CDEST_11000 (87947500); adenosine deaminase CECR1: CDEST_08856 (87945359), CDEST_13567 (87950067).
5. Inosine <=> Hypoxanthine. Reaction R01863. No gene is listed for this step.
6. Hypoxanthine <=> Xanthine. Hypoxanthine + NAD+ + H2O <=> Xanthine + NADH + H+ (R01768, EC 1.17.1.4). Catalysed by xanthine dehydrogenase/oxidase: CDEST_07329 (87943832). Alternatively: Hypoxanthine + Oxygen + H2O <=> Xanthine + Hydrogen peroxide (R01769, EC 1.17.3.2). Catalysed by xanthine dehydrogenase/oxidase: CDEST_07329.
7. Xanthine <=> Urate. Xanthine + NAD+ + H2O <=> Urate + NADH + H+ (R02103, EC 1.17.1.4). Catalysed by xanthine dehydrogenase/oxidase: CDEST_07329. Alternatively: Xanthine + H2O + Oxygen <=> Urate + Hydrogen peroxide (R02107, EC 1.17.3.2). Catalysed by xanthine dehydrogenase/oxidase: CDEST_07329.

Reaction sequence 81 (genes listed for only part of it):
1. UDP-glucose <=> UDP-glucuronate. UDP-glucose + H2O + 2 NAD+ <=> UDP-glucuronate + 2 NADH + 2 H+ (R00286, EC 1.1.1.22). Catalysed by UDPglucose 6-dehydrogenase: CDEST_03745 (87940248), CDEST_05807 (87942310), CDEST_14892 (87951392).
2. UDP-glucuronate <=> beta-D-Glucuronoside. Reaction R01383. No gene is listed for this step.
3. beta-D-Glucuronoside <=> D-Glucuronate. H2O + beta-D-Glucuronoside <=> D-Glucuronate + Alcohol (R01478, EC 3.2.1.31). Catalysed by beta-glucuronidase: CDEST_04469 (87940972).
4. D-Glucuronate <=> L-Gulonate. L-Gulonate + NADP+ <=> D-Glucuronate + NADPH + H+ (R01481, EC 1.1.1.2). Catalysed by alcohol dehydrogenase (NADP+): CDEST_01605 (87938108), CDEST_01803 (87938306), CDEST_02491 (87938994), CDEST_06245 (87942748), CDEST_08692 (87945195), CDEST_11175 (87947675).
5. L-Gulonate <=> 3-Dehydro-L-gulonate. Reaction R02640. No gene is listed for this step.
6. 3-Dehydro-L-gulonate <=> L-Xylulose. Reaction R01905. No gene is listed for this step.
7. L-Xylulose <=> Xylitol. Xylitol + NADP+ <=> L-Xylulose + NADPH + H+ (R01904, EC 1.1.1.10). Catalysed by L-xylulose reductase: CDEST_06619 (87943122), CDEST_10479 (87946981), CDEST_13388 (87949888); L-xylulose reductase: CDEST_04656 (87941159).
8. Xylitol <=> D-Xylulose. Xylitol + NAD+ <=> D-Xylulose + NADH + H+ (R01896, EC 1.1.1.14, 1.1.1.9). Catalysed by L-iditol 2-dehydrogenase: CDEST_08597 (87945100), CDEST_14640 (87951140); D-xylulose reductase: CDEST_07370 (87943873), CDEST_11857 (87948357).
9. D-Xylulose <=> D-Xylulose 5-phosphate. ATP + D-Xylulose <=> ADP + D-Xylulose 5-phosphate (R01639, EC 2.7.1.17). Catalysed by xylulokinase: CDEST_00685 (87937188).

Reaction sequence 82 (genes listed for only part of it):
1. Xanthine <=> Urate. Reaction R02103 (CDEST_07329), as in step 7 of reaction sequence 80. Alternatively: Reaction R02107 (CDEST_07329), as in step 7 of reaction sequence 80.
2. Urate <=> 5-Hydroxyisourate. Urate + Oxygen + H2O <=> 5-Hydroxyisourate + Hydrogen peroxide (R02106, EC 1.7.3.3). Catalysed by urate oxidase: CDEST_00211 (87936714).
3. 5-Hydroxyisourate <=> 5-Hydroxy-2-oxo-4-ureido-2,5-dihydro-1H-imidazole-5-carboxylate. 5-Hydroxyisourate + H2O <=> 5-Hydroxy-2-oxo-4-ureido-2,5-dihydro-1H-imidazole-5-carboxylate (R06601, EC 3.5.2.17). Catalysed by 5-hydroxyisourate hydrolase: CDEST_13901 (87950401).
4. 5-Hydroxy-2-oxo-4-ureido-2,5-dihydro-1H-imidazole-5-carboxylate <=> (S)-Allantoin. Reaction R06604. No gene is listed for this step.
5. (S)-Allantoin <=> Allantoate. (S)-Allantoin + H2O <=> Allantoate (R02425, EC 3.5.2.5). Catalysed by allantoinase: CDEST_10505 (87947007).
6. Allantoate <=> Urea. Allantoate + H2O <=> (S)-Ureidoglycolate + Urea (R02422, EC 3.5.3.4). Catalysed by allantoicase: CDEST_06526 (87943029).

Reaction sequence 83:
1. L-Valine <=> 3-Methyl-2-oxobutanoic acid. Reaction R01214 (CDEST_09393, CDEST_11152, CDEST_13192, CDEST_14223, CDEST_14343), as in step 5 of reaction sequence 5.
2. 3-Methyl-2-oxobutanoic acid <=> 2-Dehydropantoate. 5,10-Methylenetetrahydrofolate + 3-Methyl-2-oxobutanoic acid + H2O <=> Tetrahydrofolate + 2-Dehydropantoate (R01226, EC 2.1.2.11). Catalysed by 3-methyl-2-oxobutanoate hydroxymethyltransferase: CDEST_11182 (87947682).
3. 2-Dehydropantoate <=> (R)-Pantoate. (R)-Pantoate + NADP+ <=> 2-Dehydropantoate + NADPH + H+ (R02472, EC 1.1.1.169). Catalysed by 2-dehydropantoate 2-reductase: CDEST_00455 (87936958), CDEST_14552 (87951052).
4. New starting compound: L-Aspartate <=> beta-Alanine. L-Aspartate <=> beta-Alanine + CO2 (R00489, EC 4.1.1.15). Catalysed by glutamate decarboxylase: CDEST_03550, CDEST_07332, CDEST_08063.
5. (R)-Pantoate + beta-Alanine <=> Pantothenate. ATP + (R)-Pantoate + beta-Alanine <=> AMP + Diphosphate + Pantothenate (R02473, EC 6.3.2.1). Catalysed by pantoate--beta-alanine ligase: CDEST_05598 (87942101).

Reaction sequence 84 (genes listed for only part of it):
1. Pantothenate <=> D-4'-Phosphopantothenate. ATP + Pantothenate <=> ADP + D-4'-Phosphopantothenate (R03018, EC 2.7.1.33). Catalysed by type II pantothenate kinase: CDEST_08355 (87944858).
2. D-4'-Phosphopantothenate <=> (R)-4'-Phosphopantothenoyl-L-cysteine. ATP + D-4'-Phosphopantothenate + L-Cysteine <=> AMP + Diphosphate + (R)-4'-Phosphopantothenoyl-L-cysteine (R04230, EC 6.3.2.51). Catalysed by phosphopantothenate---cysteine ligase (ATP): CDEST_08218 (87944721).
3. (R)-4'-Phosphopantothenoyl-L-cysteine <=> Pantetheine 4'-phosphate. (R)-4'-Phosphopantothenoyl-L-cysteine <=> Pantetheine 4'-phosphate + CO2 (R03269, EC 4.1.1.36). Catalysed by phosphopantothenoylcysteine decarboxylase: CDEST_13553 (87950053).
4. Pantetheine 4'-phosphate <=> Dephospho-CoA. Reaction R03035. No gene is listed for this step.
5. Dephospho-CoA <=> CoA. ATP + Dephospho-CoA <=> ADP + CoA (R00130, EC 2.7.1.24). Catalysed by dephospho-CoA kinase: CDEST_00765 (87937268).

Reaction sequence 85 (genes listed for only part of it):
1. (6Z,9Z,12Z,15Z,18Z,21Z)-Tetracosahexaenoyl-CoA => (2E,6Z,9Z,12Z,15Z,18Z,21Z)-Tetracosaheptaenoyl-CoA. (6Z,9Z,12Z,15Z,18Z,21Z)-Tetracosahexaenoyl-CoA + Oxygen <=> (2E,6Z,9Z,12Z,15Z,18Z,21Z)-Tetracosaheptaenoyl-CoA + Hydrogen peroxide (R07934, EC 1.3.3.6). Catalysed by acyl-CoA oxidase: CDEST_09516.
2. (2E,6Z,9Z,12Z,15Z,18Z,21Z)-Tetracosaheptaenoyl-CoA => (3R,6Z,9Z,12Z,15Z,18Z,21Z)-3-Hydroxytetracosahexaenoyl-CoA. Reaction R07935. No gene is listed for this step.
3. (3R,6Z,9Z,12Z,15Z,18Z,21Z)-3-Hydroxytetracosahexaenoyl-CoA => (6Z,9Z,12Z,15Z,18Z,21Z)-3-Oxotetracosahexaenoyl-CoA. Reaction R07936. No gene is listed for this step.
4. (6Z,9Z,12Z,15Z,18Z,21Z)-3-Oxotetracosahexaenoyl-CoA => (4Z,7Z,10Z,13Z,16Z,19Z)-Docosahexaenoyl-CoA. (4Z,7Z,10Z,13Z,16Z,19Z)-Docosahexaenoyl-CoA + Acetyl-CoA <=> CoA + (6Z,9Z,12Z,15Z,18Z,21Z)-3-Oxotetracosahexaenoyl-CoA (R07937, EC 2.3.1.16, 2.3.1.176). Catalysed by acetyl-CoA acyltransferase 1: CDEST_05901, CDEST_11141, CDEST_11748; sterol carrier protein 2: CDEST_07034 (87943537).
5. New starting compound: (6Z,9Z,12Z,15Z,18Z)-Tetracosapentaenoyl-CoA => (2E,6Z,9Z,12Z,15Z,18Z)-Tetracosahexaenoyl-CoA. (6Z,9Z,12Z,15Z,18Z)-Tetracosapentaenoyl-CoA + Oxygen <=> (2E,6Z,9Z,12Z,15Z,18Z)-Tetracosahexaenoyl-CoA + Hydrogen peroxide (R07950, EC 1.3.3.6). Catalysed by acyl-CoA oxidase: CDEST_09516.
6. (2E,6Z,9Z,12Z,15Z,18Z)-Tetracosahexaenoyl-CoA => (3R,6Z,9Z,12Z,15Z,18Z)-3-Hydroxytetracosapentaenoyl-CoA. Reaction R07951. No gene is listed for this step.
7. (3R,6Z,9Z,12Z,15Z,18Z)-3-Hydroxytetracosapentaenoyl-CoA => (6Z,9Z,12Z,15Z,18Z)-3-Oxotetracosapentaenoyl-CoA. Reaction R07952. No gene is listed for this step.
8. (6Z,9Z,12Z,15Z,18Z)-3-Oxotetracosapentaenoyl-CoA => (4Z,7Z,10Z,13Z,16Z)-Docosapentaenoyl-CoA. (4Z,7Z,10Z,13Z,16Z)-Docosapentaenoyl-CoA + Acetyl-CoA <=> CoA + (6Z,9Z,12Z,15Z,18Z)-3-Oxotetracosapentaenoyl-CoA (R07953, EC 2.3.1.16, 2.3.1.176). Catalysed by acetyl-CoA acyltransferase 1: CDEST_05901, CDEST_11141, CDEST_11748; sterol carrier protein 2: CDEST_07034.

Reaction sequence 86 (genes listed for only part of it):
1. Betaine <=> N,N-Dimethylglycine. Reaction R13016. No gene is listed for this step.
2. N,N-Dimethylglycine <=> Sarcosine. N,N-Dimethylglycine + Tetrahydrofolate + Oxygen <=> Sarcosine + 5,10-Methylenetetrahydrofolate + Hydrogen peroxide (R01564, EC 1.5.3.10). Catalysed by dimethylglycine oxidase: CDEST_14195 (87950695).
3. Sarcosine <=> Glycine. Sarcosine + H2O + Oxygen <=> Glycine + Formaldehyde + Hydrogen peroxide (R00610, EC 1.5.3.1). Catalysed by sarcosine oxidase / L-pipecolate oxidase: CDEST_00354 (87936857), CDEST_02424 (87938927), CDEST_07132 (87943635), CDEST_07282 (87943785), CDEST_11128 (87947628), CDEST_13087 (87949587), CDEST_13624 (87950124).
4. Glycine <=> L-Serine. Reaction R00945 (CDEST_03428, CDEST_14142), as in step 1 of reaction sequence 30.
5. L-Serine <=> Pyruvate. L-Serine <=> Pyruvate + Ammonia (R00220, EC 4.3.1.17, 4.3.1.19). Catalysed by threonine dehydratase: CDEST_12689 (87949189), CDEST_13977 (87950477); L-serine/L-threonine ammonia-lyase: CDEST_04561 (87941064).

Reaction sequence 87 (genes listed for only part of it):
1. 1-Phosphatidyl-D-myo-inositol <=> 1-Phosphatidyl-1D-myo-inositol 4-phosphate. ATP + 1-Phosphatidyl-D-myo-inositol <=> ADP + 1-Phosphatidyl-1D-myo-inositol 4-phosphate (R03361, EC 2.7.1.67). Catalysed by phosphatidylinositol 4-kinase A: CDEST_10067 (87946569); phosphatidylinositol 4-kinase type 2: CDEST_05160 (87941663); phosphatidylinositol 4-kinase B: CDEST_00491 (87936994).
2. 1-Phosphatidyl-1D-myo-inositol 4-phosphate <=> 1-Phosphatidyl-D-myo-inositol 4,5-bisphosphate. ATP + 1-Phosphatidyl-1D-myo-inositol 4-phosphate <=> ADP + 1-Phosphatidyl-D-myo-inositol 4,5-bisphosphate (R03469, EC 2.7.1.68). Catalysed by 1-phosphatidylinositol-4-phosphate 5-kinase: CDEST_10447 (87946949).
3. 1-Phosphatidyl-D-myo-inositol 4,5-bisphosphate <=> D-myo-Inositol 1,4,5-trisphosphate. 1-Phosphatidyl-D-myo-inositol 4,5-bisphosphate + H2O <=> D-myo-Inositol 1,4,5-trisphosphate + 1,2-Diacyl-sn-glycerol (R03435, EC 3.1.4.11). Catalysed by phosphatidylinositol phospholipase C, delta: CDEST_04584 (87941087), CDEST_08261 (87944764).
4. D-myo-Inositol 1,4,5-trisphosphate <=> 1D-myo-Inositol 1,3,4,5-tetrakisphosphate. Reaction R03433. No gene is listed for this step.

Reaction sequence 88 (genes listed for only part of it):
1. L-Ornithine <=> L-Glutamate 5-semialdehyde. L-Ornithine + 2-Oxoglutarate <=> L-Glutamate 5-semialdehyde + L-Glutamate (R00667, EC 2.6.1.13). Catalysed by ornithine--oxo-acid transaminase: CDEST_00476 (87936979).
2. L-Glutamate 5-semialdehyde <=> (S)-1-Pyrroline-5-carboxylate. L-Glutamate 5-semialdehyde <=> (S)-1-Pyrroline-5-carboxylate + H2O (R03314). Non-enzymatic.
3. (S)-1-Pyrroline-5-carboxylate <=> L-Proline. L-Proline + NAD+ <=> (S)-1-Pyrroline-5-carboxylate + NADH + H+ (R01248, EC 1.5.1.2). Catalysed by pyrroline-5-carboxylate reductase: CDEST_00915, CDEST_04368, CDEST_07135. Alternatively: Reaction R01251 (CDEST_00915, CDEST_04368, CDEST_07135), as in step 4 of reaction sequence 52.
4. L-Proline <=> (S)-1-Pyrroline-5-carboxylate. Reaction R01253. No gene is listed for this step.

Reaction sequence 89 (genes listed for only part of it):
1. (R)-Mevalonate <=> Mevalonyl-CoA (R13751). Catalysed by mevalonyl-CoA ligase: CDEST_06365 (87942868), CDEST_12378 (87948878).
2. Mevalonyl-CoA <=> Anhydromevalonyl-CoA. Reaction R13752. No gene is listed for this step.
3. New starting compound: L-Ornithine <=> N5-Hydroxy-L-ornithine. L-Ornithine + NADH + H+ + Oxygen <=> N5-Hydroxy-L-ornithine + NAD+ + H2O (R10790, EC 1.14.13.196). Catalysed by L-ornithine N5-monooxygenase: CDEST_13132. Alternatively: Reaction R10789 (CDEST_13132), as in step 1 of reaction sequence 67.
4. Anhydromevalonyl-CoA + N5-Hydroxy-L-ornithine <=> N5-Anhydromevalonyl-N5-hydroxy-L-ornithine. N5-Hydroxy-L-ornithine + Anhydromevalonyl-CoA <=> N5-Anhydromevalonyl-N5-hydroxy-L-ornithine + CoA (R13753, EC 2.3.1.-). Catalysed by N5-hydroxy-L-ornithine N5-transacylase: CDEST_06368 (87942871).
5. N5-Anhydromevalonyl-N5-hydroxy-L-ornithine <=> Fusarinine C. 3 N5-Anhydromevalonyl-N5-hydroxy-L-ornithine <=> Fusarinine C (R13754). Catalysed by fusarinine C synthase: CDEST_06363 (87942866).

Reaction sequence 90 (genes listed for only part of it):
1. C22970 <=> C22971. C22970 + H2O <=> C22971 + Hexadecanoic acid (R13398, EC 3.-.-.-). Catalysed by GPI inositol-deacylase: CDEST_05074 (87941577).
2. C22971 <=> C22963. C22971 + H2O <=> C22963 + Ethanolamine phosphate (R13399, EC 3.1.-.-). Catalysed by ethanolamine phosphate phosphodiesterase: CDEST_09208 (87945711), CDEST_12389 (87948889).
3. C22963 <=> C22964. C22963 + H2O <=> C22964 + Unsaturated fatty acid (R13394, EC 3.1.1.-). Catalysed by post-GPI attachment to proteins factor 3: CDEST_10040 (87946542).
4. C22964 <=> C22965. Reaction R13396. No gene is listed for this step.

Reaction sequence 91 (genes listed for only part of it):
1. Putrescine <=> N-Acetylputrescine. Reaction R01156. No gene is listed for this step.
2. N-Acetylputrescine <=> N4-Acetylaminobutanal. N-Acetylputrescine + H2O + Oxygen <=> N4-Acetylaminobutanal + Ammonia + Hydrogen peroxide (R04025, EC 1.4.3.4). Catalysed by monoamine oxidase: CDEST_06072 (87942575), CDEST_06166 (87942669), CDEST_09766 (87946268), CDEST_13080 (87949580).
3. N4-Acetylaminobutanal <=> 4-Acetamidobutanoate. N4-Acetylaminobutanal + NAD+ + H2O <=> 4-Acetamidobutanoate + NADH + H+ (R05050, EC 1.2.1.3). Catalysed by aldehyde dehydrogenase (NAD+): CDEST_06925 (87943428), CDEST_07357 (87943860), CDEST_09415 (87945918), CDEST_13484 (87949984).
4. 4-Acetamidobutanoate <=> 4-Aminobutanoate. Reaction R01987. No gene is listed for this step.

Reaction sequence 92 (genes listed for only part of it):
1. L-Tyrosine <=> 3,4-Dihydroxy-L-phenylalanine. L-Tyrosine + Oxygen <=> 3,4-Dihydroxy-L-phenylalanine + H2O (R00731, EC 1.14.18.1). Catalysed by tyrosinase: CDEST_00015 (87936518), CDEST_01522 (87938025), CDEST_01739 (87938242), CDEST_03101 (87939604), CDEST_03107 (87939610), CDEST_03333 (87939836), CDEST_05718 (87942221), CDEST_07402 (87943905), CDEST_07693 (87944196), CDEST_07976 (87944479), CDEST_08018 (87944521), CDEST_08312 (87944815), CDEST_10707 (87947207), CDEST_10848 (87947348), CDEST_11166 (87947666), CDEST_12020 (87948520), CDEST_12074 (87948574), CDEST_13034 (87949534), CDEST_13303 (87949803), CDEST_14767 (87951267).
2. 3,4-Dihydroxy-L-phenylalanine <=> Dopamine. 3,4-Dihydroxy-L-phenylalanine <=> Dopamine + CO2 (R02080, EC 4.1.1.28). Catalysed by aromatic-L-amino-acid/L-tryptophan decarboxylase: CDEST_05379 (87941882).
3. Dopamine <=> L-Noradrenaline. Reaction R02535. No gene is listed for this step.
4. L-Noradrenaline <=> L-Adrenaline. Reaction R02533. No gene is listed for this step.

Reaction sequence 93 (genes listed for only part of it):
1. Choline <=> Choline phosphate. ATP + Choline <=> ADP + Choline phosphate (R01021, EC 2.7.1.32). Catalysed by choline kinase: CDEST_07884 (87944387).
2. Choline phosphate <=> CDP-choline. CTP + Choline phosphate <=> Diphosphate + CDP-choline (R01890, EC 2.7.7.15). Catalysed by choline-phosphate cytidylyltransferase: CDEST_13952 (87950452).
3. CDP-choline <=> Phosphatidylcholine. Reaction R01321. No gene is listed for this step.

Reaction sequence 94 (genes listed for only part of it):
1. L-Histidine <=> Hercynine. L-Histidine + 3 S-Adenosyl-L-methionine + H+ <=> Hercynine + 3 S-Adenosyl-L-homocysteine (R01169, EC 2.1.1.44). Catalysed by L-histidine Nalpha-methyltransferase / hercynylcysteine S-oxide synthase: CDEST_05416 (87941919).
2. Hercynine <=> S-(Hercyn-2-yl)-L-cysteine S-oxide. Hercynine + L-Cysteine + Oxygen <=> S-(Hercyn-2-yl)-L-cysteine S-oxide + H2O (R11014, EC 1.21.3.10). Catalysed by L-histidine Nalpha-methyltransferase / hercynylcysteine S-oxide synthase: CDEST_05416.
3. S-(Hercyn-2-yl)-L-cysteine S-oxide <=> Ergothioneine. Reaction R11023. No gene is listed for this step.

Reaction sequence 95 (genes listed for only part of it):
1. UDP-glucose <=> UDP-4-dehydro-6-deoxy-D-glucose. Reaction R00293. No gene is listed for this step.
2. UDP-4-dehydro-6-deoxy-D-glucose <=> UDP-4-keto-rhamnose (R08704, EC 1.1.1.-, 5.1.3.-). Catalysed by 3,5-epimerase/4-reductase: CDEST_12717 (87949217).
3. UDP-4-keto-rhamnose <=> UDP-L-rhamnose. UDP-4-keto-rhamnose + NADPH + H+ <=> UDP-L-rhamnose + NADP+ (R08705, EC 1.1.1.-). Catalysed by 3,5-epimerase/4-reductase: CDEST_12717.

Further reactions:
(25R)-3alpha,7alpha,12alpha-Trihydroxy-5beta-cholestan-26-oyl-CoA <=> (25S)-3alpha,7alpha,12alpha-Trihydroxy-5beta-cholestan-26-oyl-CoA (R08734, EC 5.1.99.4). Catalysed by alpha-methylacyl-CoA racemase: CDEST_11541 (87948041).
3alpha,7alpha,12alpha-Trihydroxy-5beta-24-oxocholestanoyl-CoA <=> Choloyl-CoA. Propanoyl-CoA + Choloyl-CoA <=> CoA + 3alpha,7alpha,12alpha-Trihydroxy-5beta-24-oxocholestanoyl-CoA (R03719, EC 2.3.1.176). Catalysed by sterol carrier protein 2: CDEST_07034.
(25R)-3alpha,7alpha-Dihydroxy-5beta-cholestanoyl-CoA <=> (25S)-3alpha,7alpha-Dihydroxy-5beta-cholestanoyl-CoA (R08739, EC 5.1.99.4). Catalysed by alpha-methylacyl-CoA racemase: CDEST_11541.
3alpha,7alpha-Dihydroxy-5beta-24-oxocholestanoyl-CoA <=> Chenodeoxycholoyl-CoA. Propanoyl-CoA + Chenodeoxycholoyl-CoA <=> CoA + 3alpha,7alpha-Dihydroxy-5beta-24-oxocholestanoyl-CoA (R04811, EC 2.3.1.176). Catalysed by sterol carrier protein 2: CDEST_07034.
trans-Hex-2-enoyl-CoA <=> Hexanoyl-CoA. trans-Hex-2-enoyl-CoA + NADPH + H+ <=> Hexanoyl-CoA + NADP+ (R06985, EC 1.3.1.38). Catalysed by mitochondrial enoyl-[acyl-carrier protein] reductase / trans-2-enoyl-CoA reductase: CDEST_08300.
trans-Oct-2-enoyl-CoA <=> Octanoyl-CoA. Octanoyl-CoA + NADP+ <=> trans-Oct-2-enoyl-CoA + NADPH + H+ (R03776, EC 1.3.1.38). Catalysed by mitochondrial enoyl-[acyl-carrier protein] reductase / trans-2-enoyl-CoA reductase: CDEST_08300.
trans-Dec-2-enoyl-CoA <=> Decanoyl-CoA. Decanoyl-CoA + NADP+ <=> trans-Dec-2-enoyl-CoA + NADPH + H+ (R04753, EC 1.3.1.38). Catalysed by mitochondrial enoyl-[acyl-carrier protein] reductase / trans-2-enoyl-CoA reductase: CDEST_08300.
2-trans-Dodecenoyl-CoA <=> Lauroyl-CoA. Lauroyl-CoA + NADP+ <=> 2-trans-Dodecenoyl-CoA + NADPH + H+ (R03856, EC 1.3.1.38). Catalysed by mitochondrial enoyl-[acyl-carrier protein] reductase / trans-2-enoyl-CoA reductase: CDEST_08300.
trans-Tetradec-2-enoyl-CoA <=> Tetradecanoyl-CoA. Tetradecanoyl-CoA + NADP+ <=> trans-Tetradec-2-enoyl-CoA + NADPH + H+ (R03989, EC 1.3.1.38). Catalysed by mitochondrial enoyl-[acyl-carrier protein] reductase / trans-2-enoyl-CoA reductase: CDEST_08300.
trans-Hexadec-2-enoyl-CoA <=> Palmitoyl-CoA. Palmitoyl-CoA + NADP+ <=> trans-Hexadec-2-enoyl-CoA + NADPH + H+ (R01278, EC 1.3.1.38). Catalysed by mitochondrial enoyl-[acyl-carrier protein] reductase / trans-2-enoyl-CoA reductase: CDEST_08300.
Cycloartenol <=> 24-Methylidenecycloartanol. Cycloartenol + S-Adenosyl-L-methionine <=> 24-Methylidenecycloartanol + S-Adenosyl-L-homocysteine (R07481, EC 2.1.1.41). Catalysed by sterol 24-C-methyltransferase: CDEST_08384, CDEST_09425, CDEST_09453.
Obtusifoliol <=> 4alpha-Methyl-5alpha-ergosta-8,14,24(28)-trien-3beta-ol. Obtusifoliol + 3 [Reduced NADPH---hemoprotein reductase] + 3 Oxygen <=> 4alpha-Methyl-5alpha-ergosta-8,14,24(28)-trien-3beta-ol + Formate + 3 [Oxidized NADPH---hemoprotein reductase] + 4 H2O (R05731, EC 1.14.14.154). Catalysed by sterol 14alpha-demethylase: CDEST_02400, CDEST_02760.
4alpha-Methyl-5alpha-ergosta-8,14,24(28)-trien-3beta-ol <=> 4alpha-Methylfecosterol. 4alpha-Methyl-5alpha-ergosta-8,14,24(28)-trien-3beta-ol + NADPH + H+ <=> 4alpha-Methylfecosterol + NADP+ (R07483, EC 1.3.1.70). Catalysed by Delta14-sterol reductase: CDEST_01792, CDEST_13279, CDEST_15269.
4alpha-Methylfecosterol <=> 24-Methylenelophenol (R07484, EC 5.3.3.5). Catalysed by cholestenol Delta-isomerase: CDEST_00492, CDEST_05731, CDEST_15268.
Delta7-Avenasterol <=> 5-Dehydroavenasterol. Delta7-Avenasterol + 2 Ferrocytochrome b5 + Oxygen + 2 H+ <=> 5-Dehydroavenasterol + 2 Ferricytochrome b5 + 2 H2O (R07486, EC 1.14.19.20). Catalysed by Delta7-sterol 5-desaturase: CDEST_00872, CDEST_02548.
5-Dehydroavenasterol <=> Isofucosterol (R07487, EC 1.3.1.21). Catalysed by 7-dehydrocholesterol reductase: CDEST_12948.
5-Dehydroepisterol <=> 24-Methylenecholesterol (R07492, EC 1.3.1.21). Catalysed by 7-dehydrocholesterol reductase: CDEST_12948.
3-Oxopropanoate <=> 3-Hydroxypropanoate. 3-Hydroxypropanoate + NADP+ <=> 3-Oxopropanoate + NADPH + H+ (R09289, EC 1.1.1.-). Catalysed by 3-hydroxy acid dehydrogenase / malonic semialdehyde reductase: CDEST_08417 (87944920).
(3S)-Citramalyl-CoA <=> Acetyl-CoA + Pyruvate (R00237, EC 4.1.3.25). Catalysed by (S)-citramalyl-CoA lyase: CDEST_09951 (87946453).
OPC8-CoA <=> trans-2-Enoyl-OPC8-CoA. OPC8-CoA + FAD <=> trans-2-Enoyl-OPC8-CoA + FADH2 (R07888, EC 1.3.3.6). Catalysed by acyl-CoA oxidase: CDEST_09516.
3-Oxo-OPC8-CoA <=> OPC6-CoA. OPC6-CoA + Acetyl-CoA <=> CoA + 3-Oxo-OPC8-CoA (R07891, EC 2.3.1.16). Catalysed by acetyl-CoA acyltransferase 1: CDEST_05901, CDEST_11141, CDEST_11748.
OPC6-CoA <=> trans-2-Enoyl-OPC6-CoA. OPC6-CoA + FAD <=> trans-2-Enoyl-OPC6-CoA + FADH2 (R07892, EC 1.3.3.6). Catalysed by acyl-CoA oxidase: CDEST_09516.
3-Oxo-OPC6-CoA <=> OPC4-CoA. OPC4-CoA + Acetyl-CoA <=> CoA + 3-Oxo-OPC6-CoA (R07895, EC 2.3.1.16). Catalysed by acetyl-CoA acyltransferase 1: CDEST_05901, CDEST_11141, CDEST_11748.
OPC4-CoA <=> trans-2-Enoyl-OPC4-CoA. OPC4-CoA + FAD <=> trans-2-Enoyl-OPC4-CoA + FADH2 (R07896, EC 1.3.3.6). Catalysed by acyl-CoA oxidase: CDEST_09516.
3-Oxo-OPC4-CoA <=> (+)-7-Isojasmonic acid CoA. (+)-7-Isojasmonic acid CoA + Acetyl-CoA <=> CoA + 3-Oxo-OPC4-CoA (R07899, EC 2.3.1.16). Catalysed by acetyl-CoA acyltransferase 1: CDEST_05901, CDEST_11141, CDEST_11748.
L-Phenylalanine <=> trans-Cinnamate. L-Phenylalanine <=> trans-Cinnamate + Ammonia (R00697, EC 4.3.1.24). Catalysed by phenylalanine ammonia-lyase: CDEST_11183 (87947683), CDEST_15198 (87951698).
4-Coumarate <=> p-Coumaroyl-CoA. ATP + 4-Coumarate + CoA <=> AMP + Diphosphate + p-Coumaroyl-CoA (R01616, EC 6.2.1.12). Catalysed by 4-coumarate--CoA ligase: CDEST_12850 (87949350), CDEST_13690 (87950190).
Pyruvate <=> Oxaloacetate. ATP + Pyruvate + HCO3- <=> ADP + Orthophosphate + Oxaloacetate (R00344, EC 6.4.1.1). Catalysed by pyruvate carboxylase: CDEST_09607 (87946110).
Citrate <=> Acetyl-CoA. ATP + Citrate + CoA <=> ADP + Orthophosphate + Acetyl-CoA + Oxaloacetate (R00352, EC 2.3.3.8). Catalysed by ATP citrate (pro-S)-lyase: CDEST_07460 (87943963), CDEST_07461 (87943964).
5'-Oxoaverantin <=> (1'S,5'S)-Averufin. 5'-Oxoaverantin <=> (1'S,5'S)-Averufin + H2O (R10475, EC 4.2.1.142). Catalysed by 5'-oxoaverantin cyclase / versicolorin B synthase: CDEST_10535 (87947035).
Versiconal <=> Versicolorin B. Versiconal <=> Versicolorin B + H2O (R10402, EC 4.2.1.143). Catalysed by 5'-oxoaverantin cyclase / versicolorin B synthase: CDEST_10535.
2-Oxoglutarate <=> L-Glutamate. L-Glutamate + NADP+ + H2O <=> 2-Oxoglutarate + Ammonia + NADPH + H+ (R00248, EC 1.4.1.4). Catalysed by glutamate dehydrogenase (NADP+): CDEST_04990 (87941493).
ent-Kaurene <=> Kaur-16-en-18-ol. ent-Kaurene + [Reduced NADPH---hemoprotein reductase] + Oxygen <=> Kaur-16-en-18-ol + [Oxidized NADPH---hemoprotein reductase] + H2O (R06291, EC 1.14.14.86). Catalysed by ent-kaurene oxidase: CDEST_05925 (87942428), CDEST_12936 (87949436).
Kaur-16-en-18-ol <=> Kaur-16-en-18-al. Kaur-16-en-18-ol + [Reduced NADPH---hemoprotein reductase] + Oxygen <=> Kaur-16-en-18-al + [Oxidized NADPH---hemoprotein reductase] + 2 H2O (R06292, EC 1.14.14.86). Catalysed by ent-kaurene oxidase: CDEST_05925, CDEST_12936.
Kaur-16-en-18-al <=> Kaur-16-en-18-oic acid. Kaur-16-en-18-al + [Reduced NADPH---hemoprotein reductase] + Oxygen <=> Kaur-16-en-18-oic acid + [Oxidized NADPH---hemoprotein reductase] + H2O (R06293, EC 1.14.14.86). Catalysed by ent-kaurene oxidase: CDEST_05925, CDEST_12936.
trans-Anhydromevalonate 5-phosphate <=> Isopentenyl phosphate. trans-Anhydromevalonate 5-phosphate <=> Isopentenyl phosphate + CO2 (R12895, EC 4.1.1.126). Catalysed by flavin prenyltransferase: CDEST_14324 (87950824).
Dolichyl phosphate D-mannose + [Protein]-L-serine <=> (Man)1 (Ser/Thr)1. Dolichyl phosphate D-mannose + [Protein]-L-serine <=> Dolichyl phosphate + G13027 (R07620, EC 2.4.1.109). Catalysed by dolichyl-phosphate-mannose-protein mannosyltransferase: CDEST_03186 (87939689), CDEST_06321 (87942824), CDEST_14634 (87951134).
5-Oxopentanoate <=> Glutarate. 5-Oxopentanoate + NAD+ + H2O <=> Glutarate + NADH + H+ (R02401, EC 1.2.1.20). Catalysed by succinate-semialdehyde dehydrogenase / glutarate-semialdehyde dehydrogenase: CDEST_02324, CDEST_02473, CDEST_07437, CDEST_12119.
Glutaryl-CoA <=> Crotonoyl-CoA. Glutaryl-CoA + Electron-transferring flavoprotein <=> Crotonoyl-CoA + Reduced electron-transferring flavoprotein + CO2 (R02488, EC 1.3.8.6). Catalysed by glutaryl-CoA dehydrogenase: CDEST_10444 (87946946).
D-Glycerate <=> 2-Phospho-D-glycerate. D-Glycerate + ATP <=> 2-Phospho-D-glycerate + ADP (R08572, EC 2.7.1.165). Catalysed by glycerate 2-kinase: CDEST_05856 (87942359).
Malonyl-[acp] methyl ester <=> 3-Ketoglutaryl-[acp] methyl ester. Malonyl-[acp] methyl ester + Malonyl-[acyl-carrier protein] <=> 3-Ketoglutaryl-[acp] methyl ester + CO2 + Acyl-carrier protein (R10115, EC 2.3.1.179). Catalysed by 3-oxoacyl-[acyl-carrier-protein] synthase II: CDEST_00950.
3-Ketoglutaryl-[acp] methyl ester <=> 3-Hydroxyglutaryl-[acp] methyl ester. 3-Ketoglutaryl-[acp] methyl ester + NADPH + H+ <=> 3-Hydroxyglutaryl-[acp] methyl ester + NADP+ (R10116, EC 1.1.1.100). Catalysed by 3-oxoacyl-[acyl-carrier protein] reductase: CDEST_06176, CDEST_07030, CDEST_09201, CDEST_09662, CDEST_13162, CDEST_13594, CDEST_14780.
Glutaryl-[acp] methyl ester <=> 3-Ketopimeloyl-[acp] methyl ester. Glutaryl-[acp] methyl ester + Malonyl-[acyl-carrier protein] <=> 3-Ketopimeloyl-[acp] methyl ester + CO2 + Acyl-carrier protein (R10119, EC 2.3.1.179). Catalysed by 3-oxoacyl-[acyl-carrier-protein] synthase II: CDEST_00950.
3-Ketopimeloyl-[acp] methyl ester <=> 3-Hydroxypimeloyl-[acp] methyl ester. 3-Ketopimeloyl-[acp] methyl ester + NADPH + H+ <=> 3-Hydroxypimeloyl-[acp] methyl ester + NADP+ (R10120, EC 1.1.1.100). Catalysed by 3-oxoacyl-[acyl-carrier protein] reductase: CDEST_06176, CDEST_07030, CDEST_09201, CDEST_09662, CDEST_13162, CDEST_13594, CDEST_14780.
4-Hydroxy-3-polyprenylbenzoate <=> 2-Polyprenylphenol. 2-Polyprenylphenol + CO2 <=> 4-Hydroxy-3-polyprenylbenzoate (R04985, EC 4.1.1.98). Catalysed by flavin prenyltransferase: CDEST_14324.

Name of this pathway: Metabolic pathways - Colletotrichum destructivum
KEGG pathway cdet01100
